iCN718 strain model 509170.6: Pantothenate and CoA biosynthesis
Organism: Acinetobacter baumannii strain 509170.6
11 reactions and 9 genes.

- H+ + 2 Pyruvate → (S)-2-Acetolactate + CO2 in the cytosol. Acetolactate synthase (EC 2.2.1.6), encoded by ABAYE3239 and ABAYE3240.
- 3-Methyl-2-oxobutanoate + H2O + 5,10-Methylenetetrahydrofolate → 2-Dehydropantoate + 5,6,7,8-Tetrahydrofolate in the cytosol. 3-methyl-2-oxobutanoate hydroxymethyltransferase (EC 2.1.2.11), encoded by ABAYE3175.
- 2-Dehydropantoate + H+ + NADPH → NADP+ + (R)-Pantoate in the cytosol. 2-dehydropantoate 2-reductase (EC 1.1.1.169), encoded by ABAYE3238.
- Beta-Alanine + ATP C10H12N5O13P3 + (R)-Pantoate → AMP C10H12N5O7P + 2 H+ + (R)-Pantothenate + Diphosphate in the cytosol. Pantoate---beta-alanine ligase (EC 6.3.2.1), encoded by ABAYE3174.
- ATP C10H12N5O13P3 + (R)-Pantothenate → D-4'-Phosphopantothenate + ADP C10H12N5O10P2 + H+ in the cytosol. Pantothenate kinase (EC 2.7.1.33), encoded by ABAYE3016.
- D-4'-Phosphopantothenate + CTP C9H12N3O14P3 + L-Cysteine → N-((R)-4-Phosphopantothenoyl)-L-cysteine + CMP C9H12N3O8P + H+ + Diphosphate in the cytosol. Phosphopantothenate-cysteine ligase (EC 6.3.2.5), encoded by ABAYE0524.
- N-((R)-4-Phosphopantothenoyl)-L-cysteine + H+ → CO2 + Pantetheine 4'-phosphate in the cytosol. Phosphopantothenoylcysteine decarboxylase (EC 4.1.1.36), encoded by ABAYE0524.
- ATP C10H12N5O13P3 + H+ + Pantetheine 4'-phosphate → Dephospho-CoA + Diphosphate in the cytosol. Pantetheine-phosphate adenylyltransferase (EC 2.7.7.3), encoded by ABAYE2969.
- ATP C10H12N5O13P3 + Dephospho-CoA → ADP C10H12N5O10P2 + CoA + H+ in the cytosol. Dephospho-CoA kinase (EC 2.7.1.24), encoded by ABAYE3447.
- ATP C10H12N5O13P3 + N-Pantothenoylcysteine → N-((R)-4-Phosphopantothenoyl)-L-cysteine + ADP C10H12N5O10P2 + H+ in the cytosol. ATP:pantothenoyl-L-cysteine 4'-phosphotransferase (EC 2.7.1.33), encoded by ABAYE3016.
- ATP C10H12N5O13P3 + Pantetheine → ADP C10H12N5O10P2 + H+ + Pantetheine 4'-phosphate in the cytosol. ATP:pantetheine 4'-phosphotransferase (EC 2.7.1.33, 2.7.1.34), encoded by ABAYE3016.

Genes: ABAYE3239, ABAYE3240, ABAYE3175, ABAYE3238, ABAYE3174, ABAYE3016, ABAYE0524, ABAYE2969, ABAYE3447